One subsystem of AGORA2 Klebsiella pneumoniae subsp pneumoniae LZ, a genome-scale metabolic model of Klebsiella pneumoniae subsp pneumoniae LZ, version 2.01: 210 reactions and 90 genes (part 2 of 2).
Reactions are grouped by the subsystem they have in other AGORA2 strains.

108. anteisoheptadecanoyl-Phosphatidylglycerophosphate phosphohydrolase, EC 3.1.3.27
   H2O + Phosphatidylglycerophosphate (14-methyl-hexadecanoyl, anteiso-C17) -> Phosphatidylglycerol (14-methyl-hexadecanoyl, anteiso-C17) + phosphate  (cytoplasm)
   Genes: Y1W_RS0108800 or WP_004177266.1 or Y1W_RS0122205 or WP_002901779.1
   MetaNetX MNXR28723

109. anteisoheptadecanoyl-CDPdiacylglycerol-serine O-phosphatidyltransferase, EC 2.7.8.8
   CDP-1,2-dianteisoheptadecanoylglycerol (14-methyl-hexadecanoyl, anteiso-C17) + L-serine -> CMP + H+ + Phosphatidylserine (14-methyl-hexadecanoyl, anteiso-C17)  (cytoplasm)
   Genes: Y1W_RS0120250
   MetaNetX MNXR28684

110. anteisoheptadecanoyl-phosphatidylserine decarboxylase, EC 4.1.1.65
   H+ + Phosphatidylserine (14-methyl-hexadecanoyl, anteiso-C17) -> CO2 + Phosphatidylethanolamine (14-methyl-hexadecanoyl, anteiso-C17)  (cytoplasm)
   Genes: WP_016946094.1 or Y1W_RS0100760
   MetaNetX MNXR28690

111. isotetradecanoyl-glycerol-3-phosphate O-acyltransferase, EC 2.3.1.15
   Glycerol 3-phosphate + H+ + fa1coa,Iso-C14:0 CoA Isotetradecanoyl-CoA -> 1-isotetradecanoyl-sn-glycerol 3-phosphate (12-methyl-tridecanoyl, iso-C14) + CoA  (cytoplasm)
   Genes: Y1W_RS0104700 or WP_004144530.1 or (Y1W_RS0122980 and Y1W_RS0109900)
   MetaNetX MNXR28664

112. isotetradecanoyl-1-acylglycerol-3-phosphate O-acyltransferase, EC 2.3.1.51
   1-isotetradecanoyl-sn-glycerol 3-phosphate (12-methyl-tridecanoyl, iso-C14) + fa1coa,Iso-C14:0 CoA Isotetradecanoyl-CoA -> CoA + H+ + 1,2-diisotetradecanoyl-sn-glycerol 3-phosphate (12-methyl-tridecanoyl, iso-C14)  (cytoplasm)
   Genes: WP_002916826.1 or Y1W_RS0122840
   MetaNetX MNXR28673

113. isotetradecanoyl-phosphatidate cytidylyltransferase, EC 2.7.7.41
   CTP + H+ + 1,2-diisotetradecanoyl-sn-glycerol 3-phosphate (12-methyl-tridecanoyl, iso-C14) -> CDP-1,2-diisotetradecanoylglycerol (12-methyl-tridecanoyl, iso-C14) + Diphosphate  (cytoplasm)
   Genes: Y1W_RS0102985 or WP_016946216.1
   MetaNetX MNXR80503

114. isotetradecanoyl-CDPdiacylglycerolsn-glycerol-3-phosphate 3-phosphatidyltransferase, EC 2.7.8.5
   CDP-1,2-diisotetradecanoylglycerol (12-methyl-tridecanoyl, iso-C14) + Glycerol 3-phosphate -> CMP + H+ + Phosphatidylglycerophosphate (12-methyltridecanoyl, iso-C14)  (cytoplasm)
   Genes: WP_004141115.1 or Y1W_RS0107075
   MetaNetX MNXR28718

115. isotetradecanoyl-Phosphatidylglycerophosphate phosphohydrolase, EC 3.1.3.27
   H2O + Phosphatidylglycerophosphate (12-methyltridecanoyl, iso-C14) -> Phosphatidylglycerol (12-methyltridecanoyl, iso-C14) + phosphate  (cytoplasm)
   Genes: Y1W_RS0108800 or WP_004177266.1 or Y1W_RS0122205 or WP_002901779.1
   MetaNetX MNXR28724

116. isotetradecanoyl-CDPdiacylglycerol-serine O-phosphatidyltransferase, EC 2.7.8.8
   CDP-1,2-diisotetradecanoylglycerol (12-methyl-tridecanoyl, iso-C14) + L-serine -> CMP + H+ + Phosphatidylserine (12-methyl-tridecanoyl, iso-C14)  (cytoplasm)
   Genes: Y1W_RS0120250
   MetaNetX MNXR28685

117. isotetradecanoyl-phosphatidylserine decarboxylase, EC 4.1.1.65
   H+ + Phosphatidylserine (12-methyl-tridecanoyl, iso-C14) -> CO2 + Phosphatidylethanolamine (12-methyl-tridecanoyl, iso-C14)  (cytoplasm)
   Genes: Y1W_RS0100760 or WP_016946094.1
   MetaNetX MNXR28691

118. isopentadecanoyl-glycerol-3-phosphate O-acyltransferase, EC 2.3.1.15
   Glycerol 3-phosphate + H+ + fa3coa,Iso-C15:0 CoA Isopentadecanoyl-CoA -> 1-isopentadecanoyl-sn-glycerol 3-phosphate (13-methyl-tetradecanoyl, iso-C15) + CoA  (cytoplasm)
   Genes: Y1W_RS0104700 or WP_004144530.1 or (Y1W_RS0109900 and Y1W_RS0122980)
   MetaNetX MNXR28665

119. isopentadecanoyl-1-acylglycerol-3-phosphate O-acyltransferase, EC 2.3.1.51
   1-isopentadecanoyl-sn-glycerol 3-phosphate (13-methyl-tetradecanoyl, iso-C15) + fa3coa,Iso-C15:0 CoA Isopentadecanoyl-CoA -> CoA + H+ + 1,2-diisopentadecanoyl-sn-glycerol 3-phosphate (13-methyl-tetradecanoyl, iso-C15)  (cytoplasm)
   Genes: WP_002916826.1 or Y1W_RS0122840
   MetaNetX MNXR28674

120. isopentadecanoyl-phosphatidate cytidylyltransferase, EC 2.7.7.41
   CTP + H+ + 1,2-diisopentadecanoyl-sn-glycerol 3-phosphate (13-methyl-tetradecanoyl, iso-C15) -> CDP-1,2-diisopentadecanoylglycerol (13-methyl-tetradecanoyl, iso-C15) + Diphosphate  (cytoplasm)
   Genes: WP_016946216.1 or Y1W_RS0102985
   MetaNetX MNXR80504

121. isopentadecanoyl-CDPdiacylglycerolsn-glycerol-3-phosphate 3-phosphatidyltransferase, EC 2.7.8.5
   CDP-1,2-diisopentadecanoylglycerol (13-methyl-tetradecanoyl, iso-C15) + Glycerol 3-phosphate -> CMP + H+ + Phosphatidylglycerophosphate (13-methyltetradecanoyl, iso-C15)  (cytoplasm)
   Genes: WP_004141115.1 or Y1W_RS0107075
   MetaNetX MNXR28719

122. isopentadecanoyl-Phosphatidylglycerophosphate phosphohydrolase, EC 3.1.3.27
   H2O + Phosphatidylglycerophosphate (13-methyltetradecanoyl, iso-C15) -> Phosphatidylglycerol (13-methyltetradecanoyl, iso-C15) + phosphate  (cytoplasm)
   Genes: WP_004177266.1 or Y1W_RS0108800 or WP_002901779.1 or Y1W_RS0122205
   MetaNetX MNXR28725

123. isopentadecanoyl-CDPdiacylglycerol-serine O-phosphatidyltransferase, EC 2.7.8.8
   CDP-1,2-diisopentadecanoylglycerol (13-methyl-tetradecanoyl, iso-C15) + L-serine -> CMP + H+ + Phosphatidylserine (13-methyl-tetradecanoyl, iso-C15)  (cytoplasm)
   Genes: Y1W_RS0120250
   MetaNetX MNXR28686

124. isopentadecanoyl-phosphatidylserine decarboxylase, EC 4.1.1.65
   H+ + Phosphatidylserine (13-methyl-tetradecanoyl, iso-C15) -> CO2 + Phosphatidylethanolamine (13-methyl-tetradecanoyl, iso-C15)  (cytoplasm)
   Genes: Y1W_RS0100760 or WP_016946094.1
   MetaNetX MNXR28692

125. isohexadecanoyl-glycerol-3-phosphate O-acyltransferase, EC 2.3.1.15
   Glycerol 3-phosphate + H+ + fa6coa,Iso-C16:0 CoA Isohexadecanoyl-CoA -> 1-isohexadecanoyl-sn-glycerol 3-phosphate (14-methyl-pentadecanoyl, iso-C16) + CoA  (cytoplasm)
   Genes: Y1W_RS0104700 or WP_004144530.1 or (Y1W_RS0109900 and Y1W_RS0122980)
   MetaNetX MNXR28667

126. isohexadecanoyl-1-acylglycerol-3-phosphate O-acyltransferase, EC 2.3.1.51
   1-isohexadecanoyl-sn-glycerol 3-phosphate (14-methyl-pentadecanoyl, iso-C16) + fa6coa,Iso-C16:0 CoA Isohexadecanoyl-CoA -> CoA + H+ + 1,2-diisohexadecanoyl-sn-glycerol 3-phosphate (14-methyl-pentadecanoyl, iso-C16)  (cytoplasm)
   Genes: WP_002916826.1 or Y1W_RS0122840
   MetaNetX MNXR28676

127. isohexadecanoyl-phosphatidate cytidylyltransferase, EC 2.7.7.41
   CTP + H+ + 1,2-diisohexadecanoyl-sn-glycerol 3-phosphate (14-methyl-pentadecanoyl, iso-C16) -> CDP-1,2-diisohexadecanoylglycerol (14-methyl-pentadecanoyl, iso-C16) + Diphosphate  (cytoplasm)
   Genes: WP_016946216.1 or Y1W_RS0102985
   MetaNetX MNXR80506

128. isohexadecanoyl-CDPdiacylglycerolsn-glycerol-3-phosphate 3-phosphatidyltransferase, EC 2.7.8.5
   CDP-1,2-diisohexadecanoylglycerol (14-methyl-pentadecanoyl, iso-C16) + Glycerol 3-phosphate -> CMP + H+ + Phosphatidylglycerophosphate (14-methylpentadecanoyl, iso-C16)  (cytoplasm)
   Genes: WP_004141115.1 or Y1W_RS0107075
   MetaNetX MNXR28721

129. isohexadecanoyl-Phosphatidylglycerophosphate phosphohydrolase, EC 3.1.3.27
   H2O + Phosphatidylglycerophosphate (14-methylpentadecanoyl, iso-C16) -> Phosphatidylglycerol (14-methylpentadecanoyl, iso-C16) + phosphate  (cytoplasm)
   Genes: WP_004177266.1 or Y1W_RS0108800 or WP_002901779.1 or Y1W_RS0122205
   MetaNetX MNXR28727

130. isohexadecanoyl-CDPdiacylglycerol-serine O-phosphatidyltransferase, EC 2.7.8.8
   CDP-1,2-diisohexadecanoylglycerol (14-methyl-pentadecanoyl, iso-C16) + L-serine -> CMP + H+ + Phosphatidylserine (14-methyl-pentadecanoyl, iso-C16)  (cytoplasm)
   Genes: Y1W_RS0120250
   MetaNetX MNXR28688

131. isohexadecanoyl-phosphatidylserine decarboxylase, EC 4.1.1.65
   H+ + Phosphatidylserine (14-methyl-pentadecanoyl, iso-C16) -> CO2 + Phosphatidylethanolamine (14-methyl-pentadecanoyl, iso-C16)  (cytoplasm)
   Genes: WP_016946094.1 or Y1W_RS0100760
   MetaNetX MNXR28694

132. isoheptadecanoyl-glycerol-3-phosphate O-acyltransferase, EC 2.3.1.15
   Glycerol 3-phosphate + fa11coa, Iso-C17:0 CoA Isoheptadecanoyl-CoA -> 1-isoheptadecanoyl-sn-glycerol 3-phosphate (15-methyl-hexadecanoyl, iso-C17) + CoA  (cytoplasm)
   Genes: WP_004144530.1 or Y1W_RS0104700 or (Y1W_RS0122980 and Y1W_RS0109900)
   MetaNetX MNXR28662

133. isoheptadecanoyl-1-acylglycerol-3-phosphate O-acyltransferase, EC 2.3.1.51
   1-isoheptadecanoyl-sn-glycerol 3-phosphate (15-methyl-hexadecanoyl, iso-C17) + fa11coa, Iso-C17:0 CoA Isoheptadecanoyl-CoA -> CoA + 1,2-diisoheptadecanoyl-sn-glycerol 3-phosphate (15-methyl-hexadecanoyl, iso-C17)  (cytoplasm)
   Genes: Y1W_RS0122840 or WP_002916826.1
   MetaNetX MNXR28672

134. isoheptadecanoyl-phosphatidate cytidylyltransferase, EC 2.7.7.41
   CTP + H+ + 1,2-diisoheptadecanoyl-sn-glycerol 3-phosphate (15-methyl-hexadecanoyl, iso-C17) -> CDP-1,2-diisoheptadecanoylglycerol (15-methyl-hexadecanoyl, iso-C17) + Diphosphate  (cytoplasm)
   Genes: Y1W_RS0102985 or WP_016946216.1
   MetaNetX MNXR80501

135. isoheptadecanoyl-CDPdiacylglycerolsn-glycerol-3-phosphate 3-phosphatidyltransferase, EC 2.7.8.5
   CDP-1,2-diisoheptadecanoylglycerol (15-methyl-hexadecanoyl, iso-C17) + Glycerol 3-phosphate -> CMP + H+ + Phosphatidylglycerophosphate (15-methyl-hexadecanoyl, iso-C17)  (cytoplasm)
   Genes: WP_004141115.1 or Y1W_RS0107075
   MetaNetX MNXR28716

136. isoheptadecanoyl-Phosphatidylglycerophosphate phosphohydrolase, EC 3.1.3.27
   H2O + Phosphatidylglycerophosphate (15-methyl-hexadecanoyl, iso-C17) -> Phosphatidylglycerol (15-methyl-hexadecanoyl, iso-C17) + phosphate  (cytoplasm)
   Genes: WP_004177266.1 or Y1W_RS0108800 or WP_002901779.1 or Y1W_RS0122205
   MetaNetX MNXR28722

137. isoheptadecanoyl-CDPdiacylglycerol-serine O-phosphatidyltransferase, EC 2.7.8.8
   CDP-1,2-diisoheptadecanoylglycerol (15-methyl-hexadecanoyl, iso-C17) + L-serine -> CMP + H+ + Phosphatidylserine (15-methyl-hexadecanoyl, iso-C17)  (cytoplasm)
   Genes: Y1W_RS0120250
   MetaNetX MNXR28683

138. isoheptadecanoyl-phosphatidylserine decarboxylase, EC 4.1.1.65
   H+ + Phosphatidylserine (15-methyl-hexadecanoyl, iso-C17) -> CO2 + Phosphatidylethanolamine (15-methyl-hexadecanoyl, iso-C17)  (cytoplasm)
   Genes: Y1W_RS0100760 or WP_016946094.1
   MetaNetX MNXR28689

139. glycerol-3-phosphate dehydrogenase (NADP), EC 1.1.1.94
   Glycerol 3-phosphate + NADP+ -> Dihydroxyacetone phosphate + H+ + NADPH  (cytoplasm)
   Genes: Y1W_RS0111205 or Y1W_RS0111205
   Rhea 11099; KEGG R00844; MetaNetX MNXR99877

140. glycerol-3-phosphate dehydrogenase (ubiquinone-8), EC 1.1.99.5
   Glycerol 3-phosphate + Ubiquinone-8 -> Dihydroxyacetone phosphate + Ubiquinol-8  (cytoplasm)
   Genes: WP_002920554.1
   MetaNetX MNXR69074

141. glycerol-3-phosphate dehydrogenase (menaquinone-8), EC 1.1.99.5
   Glycerol 3-phosphate + Menaquinone 8 -> Dihydroxyacetone phosphate + Menaquinol 8  (cytoplasm)
   Genes: Y1W_RS0101290 or (Y1W_RS0113735 and (Y1W_RS0113730 or WP_016946886.1))
   MetaNetX MNXR26706

142. glycerol-3-phosphate dehydrogenase (demethylmenaquinone-8), EC 1.1.99.5
   2-Demethylmenaquinone 8 + Glycerol 3-phosphate -> 2-Demethylmenaquinol 8 + Dihydroxyacetone phosphate  (cytoplasm)
   Genes: Y1W_RS0101290 or (Y1W_RS0113735 and (WP_016946886.1 or Y1W_RS0113730))
   MetaNetX MNXR69075

143. glycerol 3 phosphate dehydrogenase FAD irreversible
   FAD + Glycerol 3-phosphate -> Dihydroxyacetone phosphate + FADH2  (cytoplasm)
   Genes: WP_016946886.1 or Y1W_RS0113730 or Y1W_RS0101290 or Y1W_RS0113735 or WP_002920554.1

144. Phosphatidylserine syntase (n-C14:0), EC 2.7.8.8
   CDP-1,2-ditetradecanoylglycerol + L-serine -> CMP + H+ + phosphatidylserine (ditetradecanoyl, n-C14:0)  (cytoplasm)
   Genes: Y1W_RS0120250
   MetaNetX MNXR69813

145. Phosphatidylserine decarboxylase (n-C14:0), EC 4.1.1.65
   H+ + phosphatidylserine (ditetradecanoyl, n-C14:0) -> CO2 + phosphatidylethanolamine (ditetradecanoyl, n-C14:0)  (cytoplasm)
   Genes: WP_016946094.1 or Y1W_RS0100760
   MetaNetX MNXR69802

146. N-Acyl-L-amino-acid amidohydrolase
   N-Acyl-L-amino acid + H2O <-> R total + H+ + L-2-Amino acid  (cytoplasm)
   Genes: WP_002913766.1

147. Choline Phosphate Cytididyltransferase, EC 2.7.7.15
   choline phosphate(1-) + CTP + H+ -> CDPcholine + Diphosphate  (cytoplasm)
   Genes: WP_071528185.1
   Rhea 19000; KEGG R01890; MetaNetX MNXR96686

148. 1-Alkyl-2-acylglycerol: choline phosphotransferase
   1-alkyl 2-acylglycerol + CDPcholine <-> 1-alkyl 2-acylglycerol 3-phosphocholine + CMP + H2O + H+  (cytoplasm)
   Genes: WP_016946589.1

149. CDP-choline:1-alkyl-2-acetylglycerol cholinephosphotransferase
   1-Alkyl-2-acetyl-sn-glycerol + CDPcholine <-> 2-Acetyl-1-alkyl-sn-glycero-3-phosphocholine + CMP + H+  (cytoplasm)
   Genes: WP_016946589.1

150. Choline-Phosphate Cytidylyltransferase, EC 2.7.7.15
   CTP + H+ + N-Trimethyl-2-aminoethylphosphonate -> CMP-N-trimethyl-2-aminoethylphosphonate + Diphosphate  (cytoplasm)
   Genes: WP_071528185.1

151. diacylglycerol kinase (n-C12:0), EC 2.7.1.107
   1,2-Diacyl-sn-glycerol (didodecanoyl, n-C12:0) + ATP -> ADP + H+ + 1,2-didodecanoyl-sn-glycerol 3-phosphate  (cytoplasm)
   Genes: WP_002884819.1 or Y1W_RS0104695
   MetaNetX MNXR94179

152. diacylglycerol kinase (n-C14:0), EC 2.7.1.107
   1,2-Diacyl-sn-glycerol (ditetradecanoyl, n-C14:0) + ATP -> ADP + H+ + 1,2-ditetradecanoyl-sn-glycerol 3-phosphate  (cytoplasm)
   Genes: WP_002884819.1 or Y1W_RS0104695
   MetaNetX MNXR94180

153. diacylglycerol kinase (n-C14:1), EC 2.7.1.107
   1,2-Diacyl-sn-glycerol (ditetradec-7-enoyl, n-C14:1) + ATP -> ADP + H+ + 1,2-ditetradec-7-enoyl-sn-glycerol 3-phosphate  (cytoplasm)
   Genes: Y1W_RS0104695 or WP_002884819.1
   MetaNetX MNXR94181

154. diacylglycerol kinase (n-C16:0), EC 2.7.1.107
   1,2-Diacyl-sn-glycerol (dihexadecanoyl, n-C16:0) + ATP -> ADP + H+ + 1,2-dihexadecanoyl-sn-glycerol 3-phosphate  (cytoplasm)
   Genes: Y1W_RS0104695 or WP_002884819.1
   MetaNetX MNXR82117

155. diacylglycerol kinase (n-C16:1), EC 2.7.1.107
   1,2-Diacyl-sn-glycerol (dihexadec-9-enoyl, n-C16:1) + ATP -> ADP + H+ + 1,2-dihexadec-9-enoyl-sn-glycerol 3-phosphate  (cytoplasm)
   Genes: Y1W_RS0104695 or WP_002884819.1
   MetaNetX MNXR94182

156. diacylglycerol kinase (n-C18:0), EC 2.7.1.107
   1,2-Diacyl-sn-glycerol (dioctadecanoyl, n-C18:0) + ATP -> ADP + H+ + 1,2-dioctadecanoyl-sn-glycerol 3-phosphate  (cytoplasm)
   Genes: WP_002884819.1 or Y1W_RS0104695
   MetaNetX MNXR94183

157. diacylglycerol kinase (n-C18:1), EC 2.7.1.107
   1,2-Diacyl-sn-glycerol (dioctadec-11-enoyl, n-C18:1) + ATP -> ADP + H+ + 1,2-dioctadec-11-enoyl-sn-glycerol 3-phosphate  (cytoplasm)
   Genes: Y1W_RS0104695 or WP_002884819.1
   MetaNetX MNXR94184

158. Ethanolamine-Phosphate Cytidylyltransferase, EC 2.7.7.14
   (2-Aminoethyl)phosphonate + CTP + H+ -> CMP-2-aminoethylphosphonate + Diphosphate  (cytoplasm)
   Genes: Y1W_RS0112485

159. Glycerophosphodiester Phosphodiesterase (Glycerophosphocholine), EC 3.1.4.2, 3.1.4.46
   sn-Glycero-3-phosphocholine + H2O -> Choline + Glycerol 3-phosphate + H+  (cytoplasm)
   Genes: Y1W_RS0101200 or WP_004185985.1 or WP_004890650.1 or Y1W_RS0109555 or WP_016946606.1 or Y1W_RS0113745
   Rhea 16064; KEGG R01030; MetaNetX MNXR100410

160. Choline dehydrogenase (NADP)
   Choline + NADP+ <-> betaine aldehyde + H+ + NADPH  (cytoplasm)
   Genes: Y1W_RS0101680 or Y1W_RS0104820 or Y1W_RS0124990 or WP_004151164.1 or WP_016946341.1 or WP_014906811.1 or Y1W_RS0107245 or Y1W_RS0111880 or Y1W_RS01000000127355 or WP_004179634.1 or WP_016947405.1

161. Phosphatidylcholine:Sterol O-Acyltransferase, EC 2.3.1.43
   cholesterol + Phosphatidylcholine -> lysophosphatidylcholine + cholesterol ester  (cytoplasm)
   Genes: WP_064166438.1 or Y1W_RS0124345
   Rhea 21207; KEGG R02114

162. Lysolecithin 2,3-acylmutase
   2-Acyl-Sn-Glycero-3-Phosphocholine <-> lysophosphatidylcholine  (cytoplasm)
   Genes: Y1W_RS0123555 or WP_002918370.1

163. anteisoheptadecanoyl-Diacylglycerol kinase, EC 2.7.1.107
   1,2-Dianteisoheptadecanoyl-sn-glycerol + ATP -> ADP + H+ + 1,2-dianteisoheptadecanoyl-sn-glycerol 3-phosphate (14-methyl-hexadecanoyl, anteiso-C17)  (cytoplasm)
   Genes: WP_002884819.1 or Y1W_RS0104695
   MetaNetX MNXR28711

164. anteisopentadecanoyl-Diacylglycerol kinase, EC 2.7.1.107
   1,2-Dianteisopentadecanoyl-sn-glycerol + ATP -> ADP + H+ + 1,2-dianteisopentadecanoyl-sn-glycerol 3-phosphate (12-methyl-tetradecanoyl, anteiso-C15)  (cytoplasm)
   Genes: Y1W_RS0104695 or WP_002884819.1
   MetaNetX MNXR28714

165. isoheptadecanoyl-Diacylglycerol kinase, EC 2.7.1.107
   1,2-Diisoheptadecanoyl-sn-glycerol + ATP -> ADP + H+ + 1,2-diisoheptadecanoyl-sn-glycerol 3-phosphate (15-methyl-hexadecanoyl, iso-C17)  (cytoplasm)
   Genes: Y1W_RS0104695 or WP_002884819.1
   MetaNetX MNXR28710

166. isohexadecanoyl-Diacylglycerol kinase, EC 2.7.1.107
   1,2-Diisohexadecanoyl-sn-glycerol + ATP -> ADP + H+ + 1,2-diisohexadecanoyl-sn-glycerol 3-phosphate (14-methyl-pentadecanoyl, iso-C16)  (cytoplasm)
   Genes: Y1W_RS0104695 or WP_002884819.1
   MetaNetX MNXR28715

167. isopentadecanoyl-Diacylglycerol kinase, EC 2.7.1.107
   1,2-Diisopentadecanoyl-sn-glycerol + ATP -> ADP + H+ + 1,2-diisopentadecanoyl-sn-glycerol 3-phosphate (13-methyl-tetradecanoyl, iso-C15)  (cytoplasm)
   Genes: Y1W_RS0104695 or WP_002884819.1
   MetaNetX MNXR28713

168. isotetradecanoyl-Diacylglycerol kinase, EC 2.7.1.107
   1,2-Diisotetradecanoyl-sn-glycerol + ATP -> ADP + H+ + 1,2-diisotetradecanoyl-sn-glycerol 3-phosphate (12-methyl-tridecanoyl, iso-C14)  (cytoplasm)
   Genes: Y1W_RS0104695 or WP_002884819.1
   MetaNetX MNXR28712

169. Lysophospholipase L1 (2-acylglycerophosphoethanolamine, n-C12:0), EC 3.1.1.5
   1-Acyl-sn-glycero-3-phosphoethanolamine (n-C12:0) + H2O -> laurate + sn-Glycero-3-phosphoethanolamine + H+  (cytoplasm)
   Genes: Y1W_RS0118175 or WP_016947174.1
   MetaNetX MNXR94194

170. Glycerophosphodiester phosphodiesterase (Glycerophosphoethanolamine), EC 3.1.4.46
   sn-Glycero-3-phosphoethanolamine + H2O -> Ethanolamine + Glycerol 3-phosphate + H+  (cytoplasm)
   Genes: Y1W_RS0109555 or WP_016946606.1 or WP_004890650.1 or Y1W_RS0101200 or WP_004185985.1 or Y1W_RS0113745
   MetaNetX MNXR2803

171. Lysophospholipase L1 (2-acylglycerophosphoethanolamine, n-C14:0), EC 3.1.1.5
   1-Acyl-sn-glycero-3-phosphoethanolamine (n-C14:0) + H2O -> sn-Glycero-3-phosphoethanolamine + H+ + tetradecanoate (n-C14:0)  (cytoplasm)
   Genes: WP_016947174.1 or Y1W_RS0118175
   MetaNetX MNXR3277

172. Lysophospholipase L1 (2-acylglycerophosphoethanolamine, n-C14:1), EC 3.1.1.5
   1-Acyl-sn-glycero-3-phosphoethanolamine (n-C14:1) + H2O -> sn-Glycero-3-phosphoethanolamine + H+ + tetradecenoate (n-C14:1)  (cytoplasm)
   Genes: Y1W_RS0118175 or WP_016947174.1
   MetaNetX MNXR94195

173. Lysophospholipase L1 (2-acylglycerophosphoethanolamine, n-C16:0), EC 3.1.1.5
   1-Acyl-sn-glycero-3-phosphoethanolamine (n-C16:0) + H2O -> sn-Glycero-3-phosphoethanolamine + H+ + Hexadecanoate (n-C16:0)  (cytoplasm)
   Genes: WP_016947174.1 or Y1W_RS0118175
   MetaNetX MNXR3279

174. Lysophospholipase L1 (2-acylglycerophosphoethanolamine, n-C16:1), EC 3.1.1.5
   1-Acyl-sn-glycero-3-phosphoethanolamine (n-C16:1) + H2O -> sn-Glycero-3-phosphoethanolamine + H+ + Hexadecenoate (n-C16:1)  (cytoplasm)
   Genes: WP_016947174.1 or Y1W_RS0118175
   MetaNetX MNXR94196

175. Lysophospholipase L1 (2-acylglycerophosphoethanolamine, n-C18:0), EC 3.1.1.5
   1-Acyl-sn-glycero-3-phosphoethanolamine (n-C18:0) + H2O -> sn-Glycero-3-phosphoethanolamine + H+ + octadecanoate (n-C18:0)  (cytoplasm)
   Genes: Y1W_RS0118175 or WP_016947174.1
   MetaNetX MNXR80382

176. Lysophospholipase L1 (2-acylglycerophosphoethanolamine, n-C18:1), EC 3.1.1.5
   1-Acyl-sn-glycero-3-phosphoethanolamine (n-C18:1) + H2O -> sn-Glycero-3-phosphoethanolamine + H+ + octadecenoate (n-C18:1)  (cytoplasm)
   Genes: WP_016947174.1 or Y1W_RS0118175
   MetaNetX MNXR80383

177. Lysophospholipase L1 (2-acylglycerophosphoglycerol, n-C12:0), EC 3.1.1.5
   1-Acyl-sn-glycero-3-phosphoglycerol (n-C12:0) + H2O -> laurate + Glycerophosphoglycerol + H+  (cytoplasm)
   Genes: WP_016947174.1 or Y1W_RS0118175
   MetaNetX MNXR94197

178. Glycerophosphodiester phosphodiesterase (Glycerophosphoglycerol), EC 3.1.4.46
   Glycerophosphoglycerol + H2O -> Glycerol 3-phosphate + Glycerol + H+  (cytoplasm)
   Genes: Y1W_RS0109555 or WP_016946606.1 or WP_004890650.1 or Y1W_RS0101200 or WP_004185985.1 or Y1W_RS0113745
   MetaNetX MNXR69183

179. Lysophospholipase L1 (2-acylglycerophosphoglycerol, n-C14:0), EC 3.1.1.5
   1-Acyl-sn-glycero-3-phosphoglycerol (n-C14:0) + H2O -> Glycerophosphoglycerol + H+ + tetradecanoate (n-C14:0)  (cytoplasm)
   Genes: WP_016947174.1 or Y1W_RS0118175
   MetaNetX MNXR94198

180. Lysophospholipase L1 (2-acylglycerophosphoglycerol, n-C14:1), EC 3.1.1.5
   1-Acyl-sn-glycero-3-phosphoglycerol (n-C14:1) + H2O -> Glycerophosphoglycerol + H+ + tetradecenoate (n-C14:1)  (cytoplasm)
   Genes: WP_016947174.1 or Y1W_RS0118175
   MetaNetX MNXR94199

181. Lysophospholipase L1 (2-acylglycerophosphoglycerol, n-C16:0), EC 3.1.1.5
   1-Acyl-sn-glycero-3-phosphoglycerol (n-C16:0) + H2O -> Glycerophosphoglycerol + H+ + Hexadecanoate (n-C16:0)  (cytoplasm)
   Genes: WP_016947174.1 or Y1W_RS0118175
   MetaNetX MNXR94200

182. Lysophospholipase L1 (2-acylglycerophosphoglycerol, n-C16:1), EC 3.1.1.5
   1-Acyl-sn-glycero-3-phosphoglycerol (n-C16:1) + H2O -> Glycerophosphoglycerol + H+ + Hexadecenoate (n-C16:1)  (cytoplasm)
   Genes: WP_016947174.1 or Y1W_RS0118175
   MetaNetX MNXR94201

183. Lysophospholipase L1 (2-acylglycerophosphoglycerol, n-C18:0), EC 3.1.1.5
   1-Acyl-sn-glycero-3-phosphoglycerol (n-C18:0) + H2O -> Glycerophosphoglycerol + H+ + octadecanoate (n-C18:0)  (cytoplasm)
   Genes: WP_016947174.1 or Y1W_RS0118175
   MetaNetX MNXR94202

184. Lysophospholipase L1 (2-acylglycerophosphoglycerol, n-C18:1), EC 3.1.1.5
   1-Acyl-sn-glycero-3-phosphoglycerol (n-C18:1) + H2O -> Glycerophosphoglycerol + H+ + octadecenoate (n-C18:1)  (cytoplasm)
   Genes: WP_016947174.1 or Y1W_RS0118175
   MetaNetX MNXR69346

185. Lysophospholipase L2 (2-acylglycerophosphotidate, n-C12:0), EC 3.1.1.5
   2-dodecanoyl-sn-glycerol 3-phosphate + H2O -> laurate + Glycerol 3-phosphate + 2 H+  (cytoplasm)
   Genes: Y1W_RS0118175 or WP_016947174.1
   MetaNetX MNXR69347

186. Lysophospholipase L2 (2-acylglycerophosphotidate, n-C14:0), EC 3.1.1.5
   2-tetradecanoyl-sn-glycerol 3-phosphate + H2O -> Glycerol 3-phosphate + 2 H+ + tetradecanoate (n-C14:0)  (cytoplasm)
   Genes: WP_016947174.1 or Y1W_RS0118175
   MetaNetX MNXR69348

187. Lysophospholipase L2 (2-acylglycerophosphotidate, n-C14:1), EC 3.1.1.5
   2-tetradec-7-enoyl-sn-glycerol 3-phosphate + H2O -> Glycerol 3-phosphate + 2 H+ + tetradecenoate (n-C14:1)  (cytoplasm)
   Genes: WP_016947174.1 or Y1W_RS0118175
   MetaNetX MNXR69349

188. Lysophospholipase L2 (2-acylglycerophosphotidate, n-C16:0), EC 3.1.1.5
   2-hexadecanoyl-sn-glycerol 3-phosphate + H2O -> Glycerol 3-phosphate + 2 H+ + Hexadecanoate (n-C16:0)  (cytoplasm)
   Genes: WP_016947174.1 or Y1W_RS0118175
   MetaNetX MNXR83224

189. Lysophospholipase L2 (2-acylglycerophosphotidate, n-C16:1), EC 3.1.1.5
   2-hexadec-9-enoyl-sn-glycerol 3-phosphate + H2O -> Glycerol 3-phosphate + 2 H+ + Hexadecenoate (n-C16:1)  (cytoplasm)
   Genes: Y1W_RS0118175 or WP_016947174.1
   MetaNetX MNXR80385

190. Lysophospholipase L2 (2-acylglycerophosphotidate, n-C18:0), EC 3.1.1.5
   2-octadecanoyl-sn-glycerol 3-phosphate + H2O -> Glycerol 3-phosphate + 2 H+ + octadecanoate (n-C18:0)  (cytoplasm)
   Genes: Y1W_RS0118175 or WP_016947174.1
   MetaNetX MNXR83225

191. Lysophospholipase L2 (2-acylglycerophosphotidate, n-C18:1), EC 3.1.1.5
   2-octadec-11-enoyl-sn-glycerol 3-phosphate + H2O -> Glycerol 3-phosphate + 2 H+ + octadecenoate (n-C18:1)  (cytoplasm)
   Genes: Y1W_RS0118175 or WP_016947174.1
   MetaNetX MNXR69352

192. Lysophospholipase L2 (2-acylglycerophosphoethanolamine, n-C12:0), EC 3.1.1.5
   2-Acyl-sn-glycero-3-phosphoethanolamine (n-C12:0) + H2O -> laurate + sn-Glycero-3-phosphoethanolamine + H+  (cytoplasm)
   Genes: Y1W_RS0118175 or WP_016947174.1
   MetaNetX MNXR94217

193. Lysophospholipase L2 (2-acylglycerophosphoethanolamine, n-C14:0), EC 3.1.1.5
   2-Acyl-sn-glycero-3-phosphoethanolamine (n-C14:0) + H2O -> sn-Glycero-3-phosphoethanolamine + H+ + tetradecanoate (n-C14:0)  (cytoplasm)
   Genes: Y1W_RS0118175 or WP_016947174.1
   MetaNetX MNXR3312

194. Lysophospholipase L2 (2-acylglycerophosphoethanolamine, n-C14:1), EC 3.1.1.5
   2-Acyl-sn-glycero-3-phosphoethanolamine (n-C14:1) + H2O -> sn-Glycero-3-phosphoethanolamine + H+ + tetradecenoate (n-C14:1)  (cytoplasm)
   Genes: WP_016947174.1 or Y1W_RS0118175
   MetaNetX MNXR94218

195. Lysophospholipase L2 (2-acylglycerophosphoethanolamine, n-C16:0), EC 3.1.1.5
   2-Acyl-sn-glycero-3-phosphoethanolamine (n-C16:0) + H2O -> sn-Glycero-3-phosphoethanolamine + H+ + Hexadecanoate (n-C16:0)  (cytoplasm)
   Genes: WP_016947174.1 or Y1W_RS0118175
   MetaNetX MNXR69370

196. Lysophospholipase L2 (2-acylglycerophosphoethanolamine, n-C16:1), EC 3.1.1.5
   2-Acyl-sn-glycero-3-phosphoethanolamine (n-C16:1) + H2O -> sn-Glycero-3-phosphoethanolamine + H+ + Hexadecenoate (n-C16:1)  (cytoplasm)
   Genes: Y1W_RS0118175 or WP_016947174.1
   MetaNetX MNXR94219

197. Lysophospholipase L2 (2-acylglycerophosphoethanolamine, n-C18:0), EC 3.1.1.5
   2-Acyl-sn-glycero-3-phosphoethanolamine (n-C18:0) + H2O -> sn-Glycero-3-phosphoethanolamine + H+ + octadecanoate (n-C18:0)  (cytoplasm)
   Genes: WP_016947174.1 or Y1W_RS0118175
   MetaNetX MNXR69371

198. Lysophospholipase L2 (2-acylglycerophosphoethanolamine, n-C18:1), EC 3.1.1.5
   2-Acyl-sn-glycero-3-phosphoethanolamine (n-C18:1) + H2O -> sn-Glycero-3-phosphoethanolamine + H+ + octadecenoate (n-C18:1)  (cytoplasm)
   Genes: Y1W_RS0118175 or WP_016947174.1
   MetaNetX MNXR94220

199. Lysophospholipase L2 (2-acylglycerophosphoglycerol, n-C12:0), EC 3.1.1.5
   2-Acyl-sn-glycero-3-phosphoglycerol (n-C12:0) + H2O -> laurate + Glycerophosphoglycerol + H+  (cytoplasm)
   Genes: WP_016947174.1 or Y1W_RS0118175
   MetaNetX MNXR94221

200. Lysophospholipase L2 (2-acylglycerophosphoglycerol, n-C14:0), EC 3.1.1.5
   2-Acyl-sn-glycero-3-phosphoglycerol (n-C14:0) + H2O -> Glycerophosphoglycerol + H+ + tetradecanoate (n-C14:0)  (cytoplasm)
   Genes: Y1W_RS0118175 or WP_016947174.1
   MetaNetX MNXR94222

201. Lysophospholipase L2 (2-acylglycerophosphoglycerol, n-C14:1), EC 3.1.1.5
   2-Acyl-sn-glycero-3-phosphoglycerol (n-C14:1) + H2O -> Glycerophosphoglycerol + H+ + tetradecenoate (n-C14:1)  (cytoplasm)
   Genes: Y1W_RS0118175 or WP_016947174.1
   MetaNetX MNXR94223

202. Lysophospholipase L2 (2-acylglycerophosphoglycerol, n-C16:0), EC 3.1.1.5
   2-Acyl-sn-glycero-3-phosphoglycerol (n-C16:0) + H2O -> Glycerophosphoglycerol + H+ + Hexadecanoate (n-C16:0)  (cytoplasm)
   Genes: Y1W_RS0118175 or WP_016947174.1
   MetaNetX MNXR94224

203. Lysophospholipase L2 (2-acylglycerophosphoglycerol, n-C16:1), EC 3.1.1.5
   2-Acyl-sn-glycero-3-phosphoglycerol (n-C16:1) + H2O -> Glycerophosphoglycerol + H+ + Hexadecenoate (n-C16:1)  (cytoplasm)
   Genes: Y1W_RS0118175 or WP_016947174.1
   MetaNetX MNXR94225

204. Lysophospholipase L2 (2-acylglycerophosphoglycerol, n-C18:0), EC 3.1.1.5
   2-Acyl-sn-glycero-3-phosphoglycerol (n-C18:0) + H2O -> Glycerophosphoglycerol + H+ + octadecanoate (n-C18:0)  (cytoplasm)
   Genes: WP_016947174.1 or Y1W_RS0118175
   MetaNetX MNXR94226

205. Lysophospholipase L2 (2-acylglycerophosphoglycerol, n-C18:1), EC 3.1.1.5
   2-Acyl-sn-glycero-3-phosphoglycerol (n-C18:1) + H2O -> Glycerophosphoglycerol + H+ + octadecenoate (n-C18:1)  (cytoplasm)
   Genes: Y1W_RS0118175 or WP_016947174.1
   MetaNetX MNXR94227

206. Serine-phosphoethanolamine ethanolaminephosphohydrolase
   H2O + Serine phosphoethanolamine <-> O-phosphonatoethanaminium(1-) + H+ + L-serine  (cytoplasm)
   Genes: Y1W_RS0104805 or Y1W_RS0122890

207. Phosphoethanolamine Cytidyltransferase, EC 2.7.7.14
   CTP + O-phosphonatoethanaminium(1-) + H+ -> CDP-ethanolamine(1-) + Diphosphate  (cytoplasm)
   Genes: Y1W_RS0112485
   Rhea 24595; KEGG R02038; MetaNetX MNXR102498

208. Alkyl Acylglycerol Phosphoethanolamine Transferase
   1-alkyl 2-acylglycerol + CDP-ethanolamine(1-) + H+ -> 1-alkyl 2-acylglycerol 3-phosphoethanolamine + CMP + H2O  (cytoplasm)
   Genes: Y1W_RS0103480 or WP_002888562.1

209. S-Adenosyl-L-Methionine:Ethanolamine-Phosphate N-Methyltransferase, EC 2.1.1.103
   S-Adenosyl-L-methionine + O-phosphonatoethanaminium(1-) <-> N-methylethanolaminium phosphate(1-) + S-Adenosyl-L-homocysteine + H+  (cytoplasm)
   Genes: WP_004150429.1
   KEGG R02037; MetaNetX MNXR105345

210. CTP:N-methylethanolamine-phosphate cytidylyltransferase
   N-methylethanolaminium phosphate(1-) + CTP + H+ <-> CDP-N-methylethanolamine + Diphosphate  (cytoplasm)
   Genes: WP_004151063.1 or Y1W_RS0125555

Subsystem: Glycerophospholipid metabolism